AGORA2 Klebsiella pneumoniae subsp pneumoniae KPNIH1: Purine synthesis
Organism: Klebsiella pneumoniae subsp pneumoniae KPNIH1
13 reactions and 14 genes.
Reactions are grouped by the subsystem they have in other AGORA2 strains.

1. adenylsuccinate lyase (ADSL1r), EC 4.3.2.2
   N6-(1,2-Dicarboxyethyl)-AMP <-> AMP + Fumarate  (cytoplasm)
   Genes: WP_004150804.1 or KPNIH1_RS10390 or KPNIH1_RS10390 or WP_004150804.1
   Rhea 16856; KEGG R01083; MetaNetX MNXR95493

2. adenylosuccinate lyase (ADSL2r), EC 4.3.2.2
   (S)-2-[5-Amino-1-(5-phospho-D-ribosyl)imidazole-4-carboxamido]succinate <-> 5-Amino-1-(5-Phospho-D-ribosyl)imidazole-4-carboxamide + Fumarate  (cytoplasm)
   Genes: WP_004150804.1 or KPNIH1_RS10390 or KPNIH1_RS10390 or WP_004150804.1
   MetaNetX MNXR95494

3. Phosphoribosylaminoimidazolecarboxamide Formyltransferase (AICART), EC 2.1.2.3
   10-Formyltetrahydrofolate + 5-Amino-1-(5-Phospho-D-ribosyl)imidazole-4-carboxamide <-> 5-Formamido-1-(5-phospho-D-ribosyl)imidazole-4-carboxamide + 5,6,7,8-Tetrahydrofolate  (cytoplasm)
   Genes: 1087440.3.4971_12.peg
   Rhea 22195; KEGG R04560; MetaNetX MNXR95639

4. IMP Cyclohydrolase (IMPC), EC 2.1.2.3, 3.5.4.10
   H2O + IMP <-> 5-Formamido-1-(5-phospho-D-ribosyl)imidazole-4-carboxamide  (cytoplasm)
   Genes: 1087440.3.4971_12.peg
   Rhea 18448; KEGG R01127; MetaNetX MNXR100783

5. Glutamine Phosphoribosyldiphosphate Amidotransferase (GLUPRT), EC 2.4.2.14
   L-glutamine + H2O + 5-Phospho-alpha-D-ribose 1-diphosphate -> L-glutamate + Diphosphate + 5-Phospho-beta-D-ribosylamine  (cytoplasm)
   Genes: 1087440.3.1014.peg
   Rhea 14908; KEGG R01072; MetaNetX MNXR100287

6. phosphoribosylglycinamide synthetase (PRAGS), EC 6.3.4.13
   ATP + Glycine + 5-Phospho-beta-D-ribosylamine -> ADP + N1-(5-Phospho-D-ribosyl)glycinamide + H+ + phosphate  (cytoplasm)
   Genes: 1087440.3.4970.peg
   MetaNetX MNXR69784

7. phosphoribosylglycinamide formyltransferase, irreversible (GARFTi), EC 2.1.2.2
   10-Formyltetrahydrofolate + N1-(5-Phospho-D-ribosyl)glycinamide -> N2-Formyl-N1-(5-phospho-D-ribosyl)glycinamide + H+ + 5,6,7,8-Tetrahydrofolate  (cytoplasm)
   Genes: 1087440.3.2236_4.peg or 1087440.3.4182_3.peg
   MetaNetX MNXR2551

8. Phosphoribosylformylglycinamidine Synthase (PRFGS), EC 6.3.5.3
   ATP + N2-Formyl-N1-(5-phospho-D-ribosyl)glycinamide + L-glutamine + H2O -> ADP + 2-(Formamido)-N1-(5-phospho-D-ribosyl)acetamidine + L-glutamate + H+ + phosphate  (cytoplasm)
   Genes: 1087440.3.4077_5_6.peg or 1087440.3.4077_5_6.peg
   MetaNetX MNXR103165

9. phosphoribosylaminoimidazole synthase (PRAIS), EC 6.3.3.1
   ATP + 2-(Formamido)-N1-(5-phospho-D-ribosyl)acetamidine -> ADP + 5-amino-1-(5-phospho-D-ribosyl)imidazole + 2 H+ + phosphate  (cytoplasm)
   Genes: 1087440.3.4181_8.peg
   MetaNetX MNXR103157

10. Phosphoribosylaminoimidazole carboxylase (AIRC4), EC 4.1.1.21
   5-amino-1-(5-phospho-D-ribosyl)imidazole + ATP + Bicarbonate -> 5-amino-1-(5-phospho-D-ribosyl)imidazole-4-carboxylate + ADP + H+ + phosphate  (cytoplasm)
   Genes: 1087440.3.1552_9.peg
   MetaNetX MNXR79878

11. phosphoribosylaminoimidazolesuccinocarboxamide synthase (PRASCSi), EC 6.3.2.6
   5-amino-1-(5-phospho-D-ribosyl)imidazole-4-carboxylate + L-aspartate + ATP -> (S)-2-[5-Amino-1-(5-phospho-D-ribosyl)imidazole-4-carboxamido]succinate + ADP + H+ + phosphate  (cytoplasm)
   Genes: 1087440.3.4166_10.peg
   MetaNetX MNXR103158

12. GAR transformylase-T (GART), EC 2.1.2.-
   ATP + Formate + N1-(5-Phospho-D-ribosyl)glycinamide -> ADP + N2-Formyl-N1-(5-phospho-D-ribosyl)glycinamide + H+ + phosphate  (cytoplasm)
   Genes: WP_004151450.1 or KPNIH1_RS17150
   MetaNetX MNXR2552

13. Insosine Kinase (INSK), EC 2.7.1.73
   ATP + Inosine -> ADP + H+ + IMP  (cytoplasm)
   Genes: KPNIH1_RS06275
   Rhea 21143; KEGG R01131; MetaNetX MNXR100845

Genes: WP_004150804.1, KPNIH1_RS10390, 1087440.3.4971_12.peg, 1087440.3.1552_9.peg, 1087440.3.2236_4.peg, 1087440.3.4182_3.peg, WP_004151450.1, KPNIH1_RS17150, 1087440.3.1014.peg, KPNIH1_RS06275, 1087440.3.4970.peg, 1087440.3.4181_8.peg, 1087440.3.4166_10.peg, 1087440.3.4077_5_6.peg